EMBL GEMs Loktanella vestfoldensis SMR4r: Methionine Metabolism
Organism: Loktanella vestfoldensis SMR4r
18 reactions and 14 genes.
The model file names no subsystems; reactions are grouped by the subsystem or pathway that their identifiers have in BiGG, VMH, KEGG or MetaCyc, so a group may be only a fragment of its pathway.

1. Homoserine O trans acetylase, EC 2.3.1.31
   Acetyl-CoA + L-Homoserine <=> Coenzyme A + O Acetyl L homoserine  (cytosol)
   Genes: WP_087207054.1 or WP_087212603.1

2. O acetylhomoserine  thiol  lyase, EC 2.5.1.49
   Hydrogen sulfide + O Acetyl L homoserine => Acetate + H+ + L-Homocysteine  (cytosol)
   Genes: WP_087212603.1

3. Adenosylhomocysteinase, EC 3.3.1.1
   S-Adenosyl-L-homocysteine + H2O <=> Adenosine + L-Homocysteine  (cytosol)
   Genes: WP_087213513.1

4. Homocysteine S-methyltransferase, EC 2.1.1.10
   S-Adenosyl-L-methionine + L-Homocysteine => S-Adenosyl-L-homocysteine + H+ + L-Methionine  (cytosol)
   Genes: WP_087212357.1

5. Cytosine 5 methyltransferase, EC 2.1.1.37
   S-Adenosyl-L-methionine + Cytosine <=> S-Adenosyl-L-homocysteine + H+ + 5-Methylcytosine  (cytosol)

6. Methionine adenosyltransferase, EC 2.5.1.6
   ATP + H2O + L-Methionine => S-Adenosyl-L-methionine + Phosphate + Diphosphate  (cytosol)
   Genes: WP_087208374.1

7. Methionine oxidation (spontaneous)
   Hydrogen peroxide + L-Methionine => H2O + L-Methionine Sulfoxide  (cytosol)
   Genes: none (spontaneous)

8. L-methionine-S-oxide reductase, EC 1.8.4.14
   L-Methionine Sulfoxide + Reduced thioredoxin => H2O + L-Methionine + Oxidized thioredoxin  (cytosol)
   Genes: WP_087207349.1 or (WP_087206276.1 and WP_087211556.1) or (WP_087206276.1 and WP_087212307.1)

9. Methionine oxidation 2 (spontaneous)
   Hydrogen peroxide + L-Methionine => H2O + L-methionine-R-sulfoxide  (cytosol)
   Genes: none (spontaneous)

10. L-methionine-R-sulfoxide reductase, EC 1.8.4.14
   L-methionine-R-sulfoxide + Reduced thioredoxin => H2O + L-Methionine + Oxidized thioredoxin  (cytosol)
   Genes: WP_087207349.1 or (WP_087207349.1 and WP_087211556.1) or (WP_087207349.1 and WP_087212307.1)

11. Methionine synthase, EC 2.1.1.13
   5-Methyltetrahydrofolate + L-Homocysteine => H+ + L-Methionine + 5,6,7,8-Tetrahydrofolate  (cytosol)
   Genes: WP_087206820.1 or WP_087209067.1

12. METS, EC 2.1.1.13
   5-Methyltetrahydrofolate + L-Homocysteine => L-Methionine + 5,6,7,8-Tetrahydrofolate  (cytosol)
   Genes: WP_087209067.1

13. Homoserine O-succinyltransferase, EC 2.3.1.46
   L-Homoserine + Succinyl-CoA => Coenzyme A + O-Succinyl-L-homoserine  (cytosol)
   Genes: WP_087207054.1

14. O-succinylhomoserine lyase (L-cysteine), EC 2.5.1.48
   L-Cysteine + O-Succinyl-L-homoserine => L-Cystathionine + H+ + Succinate  (cytosol)
   Genes: WP_087205960.1 or WP_087212603.1 or (WP_087205960.1 and WP_087213005.1)

15. Cystathionine g lyase, EC 4.4.1.1
   L-Cystathionine + H2O => 2-Oxobutanoate + L-Cysteine + Ammonium  (cytosol)
   Genes: WP_087205960.1

16. Cystathionine b-lyase, EC 4.4.1.8
   L-Cystathionine + H2O => L-Homocysteine + Ammonium + Pyruvate  (cytosol)
   Genes: WP_087206020.1

17. O-succinylhomoserine lyase (H2S), EC 2.5.1.48
   Hydrogen sulfide + O-Succinyl-L-homoserine => H+ + L-Homocysteine + Succinate  (cytosol)
   Genes: WP_087205960.1 or WP_087212603.1

18. O succinylhomoserine lyase  elimination   reversible, EC 4.2.99.9
   H2O + O-Succinyl-L-homoserine => 2-Oxobutanoate + H+ + Ammonium + Succinate  (cytosol)
   Genes: WP_087205960.1 or (WP_087205960.1 and WP_087213005.1)